Reactions with no subsystem in an organism or community that the file does not name
Subsystem of 355277.4.JB197 (O2U/Lepto-Gluc-Metab), a genome-scale metabolic model of an organism or community that the file does not name. It holds 92 reactions and 146 genes.
The model names genes by KEGG entries, such as azc:AZC_0928. These are probably homologs, not this organism's own genes.

reaction | equation | compartment | EC | gene rule | PMID
ATP:adenylylsulfate 3'-phosphotransferase | Adenylylselenate + ATP ⇌ 3'-Phosphoadenylylselenate + ADP + H+ | cytosol | 2.7.1.25 | azc:AZC_0928 or mlg:CWB41_06285 or rpt:Rpal_0824 or nmv:NITMOv2_0338 or pmob:HG718_01310 or oca:OCAR_7391 | -
rxn03282 | 5beta-Cholestane-3alpha,7alpha,26-triol + NAD ⇌ 3alpha,7alpha-Dihydroxy-5beta-cholestan-26-al + NADH + H+ | cytosol | 1.1.1.1 | lil:LA_0325 or ape:APE_1245.1 or bxe:Bxe_C1266 | -
3alpha,7alpha-Dihydroxy-5beta-cholestan-26-al:NAD+ oxidoreductase | H2O + NAD + 3alpha,7alpha-Dihydroxy-5beta-cholestan-26-al ⇌ 3alpha,7alpha-Dihydroxy-5beta-cholestanate + NADH + 2 H+ | cytosol | 1.2.1.3 | lbj:LBJ_0465 or sld:T261_0279 | -
Protein N6 Octanoyl Lysine Sulfur Sulfurtransferase | 2 S + Protein N6-(octanoyl)lysine + S-Adenosyl-L-methionine ⇌ L-Methionine + 5'-Deoxyadenosine + Protein N6-(lipoyl)lysine + H+ | cytosol | - | lbj:LBJ_1322 | -
Protein biosynthesis | 0.5 L-Alanine + 0.25 L-Arginine + 0.5 L-Asparagine + 0.5 L-Aspartate + 0.05 L-Cysteine + 0.25 L-Glutamine + 0.5 L-Glutamate + 0.5 Glycine + 0.05 L-Histidine + 0.5 L-Isoleucine + 0.5 L-Leucine + 0.5 L-Lysine + 0.25 L-Methionine + 0.5 L-Phenylalanine + 0.25 L-Proline + 0.5 L-Serine + 0.5 L-Threonine + 0.05 L-Tryptophan + 0.25 L-Tyrosine + 0.5 L-Valine + H2O + 20 ATP → Protein biosynthesis + 20 ADP + 20 Phosphate | cytosol | - | - | -
Biomass Reaction | 0.4 Protein biosynthesis + 0.15 RNA transcription + 0.05 DNA replication + 0.05 Lipid + 0.2 Cofactor Pool + 20 H2O + 20 ATP → Biomass + 20 ADP + 20 Phosphate | cytosol | - | - | -
2-Propyn-1-al:NAD+ oxidoreductase | 2-Propyn-1-al + H2O + NAD ⇌ Propynoate + NADH + 2 H+ | cytosol | 1.2.1.3 | lbj:LBJ_0465 or sld:T261_0279 | -
Cytochrome C Oxidase | 4 Cytochrome c2+ + O2 + 4 H+ ⇌ 4 Cytochrome c3+ + 2 H2O | cytosol | 1.7.2.1, 1.9.3.1 | hhy:Halhy_4875 or lbj:LBJ_2794 or apac:S7S_13375 or lbj:LBJ_2795 or mtai:Mtai_v1c04510 or lbj:LBJ_2793 or oct:FTO60_14680 | -
CTP:tRNA cytidylyltransferase | CTP + tRNA with a 3' cytidine ⇌ tRNA with a 3' CC + PPi + H+ | cytosol | 2.7.7.72 | bba:Bd1820 or fmo:C4N19_00565 or mpz:Marpi_0195 or lbi:LEPBI_I2850 | -
ATP:tRNA adenylyltransferase | tRNA with a 3' CC + ATP ⇌ tRNA with a 3' CCA end + PPi + H+ | cytosol | 2.7.7.72 | bba:Bd1820 or fmo:C4N19_00565 or mpz:Marpi_0195 or lbi:LEPBI_I2850 | -
Pled | 2 GTP ⇌ cdiGMP + 2 PPi + 2 H+ | cytosol | 2.7.7.65 | mthr:MSTHT_0740 or agv:OJF2_49420 or dwd:DSCW_34400 or afw:Anae109_2257 or csn:Cyast_1025 or mbu:Mbur_1899 or pcay:FRD00_14370 or pseg:D3H65_14115 or gca:Galf_1641 or acp:A2cp1_2585 or htr:EPV75_06100 or aab:A4R43_11530 or mpur:MARPU_11275 or sua:Saut_0637 or ppd:Ppro_1380 or ahs:AHALO_1314 or hebr:AEBR_0662 or slac:SKTS_23530 or mpy:Mpsy_3013 or dms:E8L03_02300 or dwd:DSCW_56680 or tjr:TherJR_1765 or dao:Desac_1272 or din:Selin_2550 or pace:A6070_09145 or acy:Anacy_4400 or caby:Cabys_1654 or gba:J421_2715 or dsf:UWK_03168 or sdr:SCD_n01506 or tjr:TherJR_0424 or des:DSOUD_1479 or wsu:WS0414 or dak:DaAHT2_1538 | -
Phosphodiesterase (Misleading) | H2O + cdiGMP ⇌ 5'-Phosphoguanylyl(3'->5')guanosine + H+ | cytosol | 3.1.4.52 | vas:GT360_09370 or salh:HMF8227_02526 or mad:HP15_p187g91 or enf:AKI40_0896 or scot:HBA18_16695 or kor:AWR26_15100 or lew:DAI21_21145 or sks:FCN78_13890 or amac:MASE_09290 | -
Dihydrolipoamide Dehydrogenase | Dihydrolipoamide + NAD ⇌ Lipoamide + NADH + H+ | cytosol | 1.8.1.4 | lbj:LBJ_2124 or lbj:LBJ_2037 or lbl:LBL_1389 | -
PYRUVATEDECARB-RXN | Pyruvate + H+ + Lipoamide → S-Acetyldihydrolipoamide + CO2 | cytosol | 1.2.4.1 | lbj:LBJ_1966 or lbj:LBJ_1967 | -
3-Methyl-2-Oxobutanoate:Lipoamide Oxidoreductase(Decarboxylating And Acceptor-2-Methylpropanoylating) | H+ + 3-Methyl-2-oxobutanoate + Lipoamide → S-(2-Methylpropionyl)-dihydrolipoamide + CO2 | cytosol | 1.2.4.4 | stq:Spith_2022 | -
2-oxoisovalerate dehydrogenase, putative / 3-methyl-2-oxobutanoate dehydrogenase, putative / branched-chain alpha-keto acid dehydrogenase E1 alpha subunit, putative | 2-Oxo-3-methylvalerate + H+ + Lipoamide ⇌ S-(2-Methylbutanoyl)-dihydrolipoamide + CO2 | cytosol | 1.2.4.4 | stq:Spith_2022 | -
Fructokinase | ATP + D-Fructose ⇌ D-fructose-6-phosphate + ADP + H+ | cytosol | 2.7.1.1, 2.7.1.4 | bme:BMEI1779 | -
Diphosphate--fructose-6-phosphate 1-phosphotransferase | PPi + D-fructose-6-phosphate → Phosphate + H+ + 1,6-di-O-phosphonato-beta-D-fructofuranose | cytosol | 2.7.1.90 | - | -
Hydrogen Sulfide Nadp Oxidoreductase | H2S + 3 H2O + NADP ⇌ NADPH + 5 H+ + Sulfite | cytosol | - | awu:BEN71_14785 or lbj:LBJ_2837 | -
O3-Acetyl-L-serine acetate-lyase (adding hydrogen sulfide) | H2S2O3 + O-Acetyl-L-serine + trdrd ⇌ Acetate + H+ + Sulfite + L-Cysteine + trdox | cytosol | 2.5.1.47, 2.5.1.49 | lbj:LBJ_1227 or lbj:LBJ_1097 or lmay:DPV73_13490 | -
Citrate Oxaloacetate-Lyase (Forming Acetate From The Pro-S Carboxymethyl Group Of Citrate) | Citrate ⇌ Acetate + Oxaloacetate | cytosol | 4.1.3.6 | lbj:LBJ_2023 | -
O-Succinylhomoserine (Thiol)-Lyase | L-Cysteine + O-Succinyl-L-homoserine → Cystathionine + Succinate + H+ | cytosol | 2.5.1.48 | lbj:LBJ_0092 | -
3'(2'),5'-BISPHOSPHATE-NUCLEOTIDASE-RXN | H2O + Adenosine 3-5-bisphosphate → Phosphate + AMP | cytosol | 3.1.3.7 | dal:Dalk_2742 or kst:KSMBR1_2007 | -
UDP-N-acetyl-D-glucosamine:protein-O-beta-N-acetyl-D-glucosaminyl transferase | [Protein]-L-serine + UDP-N-acetylglucosamine ⇌ [Protein]-3-O-(N-acetyl-D-glucosaminyl)-L-serine + UDP | cytosol | 2.4.1.255 | mthd:A3224_11795 or bbro:BAU06_11220 or aoz:HUE56_20200 or sye:Syncc9902_0114 or tvi:Thivi_0880 | -
2-dehydro-L-idonate:NADP+ 5-oxidoreductase | 2-Dehydro-D-galactonate + NADP ⇌ 2,5-diketo-D-gluconate + NADPH + H+ | cytosol | 1.1.1.274 | cqf:GBG65_03935 | -
4-(phosphonooxy)threonine:NAD oxidoreductase | NAD + 4-(Phosphonooxy)-threonine → NADH + CO2 + 3-Amino-2-oxopropyl phosphate | cytosol | 1.1.1.262 | lbj:LBJ_0753 | -
Udp-N-Acetyl-D-Galactosamine:D-Glucuronyl-N-Acetyl-1,3-Beta-D-Galactosaminylproteoglycan Beta-1,4-N-Acetylgalactosaminyltransferase | D-Glucuronyl-N-acetyl-1,3-beta-D-galactosaminylproteoglycan + UDP-N-acetyl-D-galactosamine ⇌ N-Acetyl-beta-D-galactosaminyl-1,4-beta-D-glucuronyl-N-acetyl-1,3- beta-D-galactosaminylproteoglycan + UDP | cytosol | 2.4.1.175 | this:HZT40_01845 or this:HZT40_01820 or ag:BAC00523 | -
(S)-2-Acetolactate pyruvate-lyase (carboxylating) | Pyruvate + 2-Hydroxyethyl-ThPP ⇌ (2S)-2-hydroxy-2-methyl-3-oxobutanoate + TPP | cytosol | 2.2.1.6 | lbj:LBJ_1077 or lbj:LBJ_1076 or rub:GBA63_11955 | -
(S)-2-Aceto-2-hydroxybutanoate pyruvate-lyase (carboxylating) | 2-Oxobutyrate + 2-Hydroxyethyl-ThPP ⇌ 2-Aceto-2-hydroxybutanoate + TPP | cytosol | 2.2.1.6 | lbj:LBJ_1077 or lbj:LBJ_1076 or rub:GBA63_11955 | -
2-Acetolactate pyruvate-lyase (carboxylating) | Pyruvate + 2-Hydroxyethyl-ThPP ⇌ TPP + ALCTT | cytosol | 2.2.1.6 | lbj:LBJ_1077 or lbj:LBJ_1076 or rub:GBA63_11955 | -
N-Acetylmuramoyl-Ala amidohydrolase | N-Acetylmuramoyl-Ala + H2O ⇌ N-Acetyl-D-muramoate + L-Alanine | cytosol | 3.5.1.28 | lbj:LBJ_1361 or cpo:COPRO5265_1143 or lbj:LBJ_2501 or cth:Cthe_0605 or lbj:LBJ_2577 or bthu:YBT1518_02055 | -
1.3.1.10-RXN | Acyl-[acyl-carrier protein] + NADP ⇌ trans-2,3-Dehydroacyl-[acyl-carrier protein] + NADPH + H+ | cytosol | 1.3.1.10, 1.3.1.104, 1.3.1.39 | lkm:EFP84_19320 | -
(FeFe)-hydrogenase | 2 H+ + 2 Reducedferredoxin ⇌ 2 Oxidizedferredoxin + H2 | cytosol | 1.12.7.2, 1.12.99.- | hut:Huta_2227 or barc:AOA65_1904 or emi:Emin_1130 or tsc:TSC_c14200 or thg:TCELL_1277 or nth:Nther_0884 | -
Zeta Carotene Hydrogen Donor Oxygen Oxidoreductase | Neurosporene + H2 → zeta-Carotene | cytosol | - | pof:GS400_07980 | -
GDP-mannose:D-Glc-beta-(1->4)-Glc-alpha-1-diphospho-ditrans,octacis-undecaprenol 3-alpha-mannosyltransferase | D-Glc-beta-(1->4)-Glc-alpha-1-diphospho-ditrans,octacis-undecaprenol + GDP-mannose ⇌ D-Man-alpha-(1->3)-D-Glc-beta-(1->4)-D-Glc-alpha-1-diphospho-ditrans,octacis-undecaprenol + GDP | cytosol | 2.4.1.252 | mmb:Mmol_1788 | -
Atp:L-Selenomethione S-Adenosyltransferase | Selenomethionine + H2O + ATP ⇌ Se-Adenosylselenomethionine + Phosphate + PPi + H+ | cytosol | 2.5.1.6 | lbj:LBJ_1645 | -
[enzyme]-S-sulfanylcysteine:tRNA-uridine sulfurtransferase(ATP-hydrolysing) | tRNA uridine + C15812 + ATP ⇌ tRNA containing s2U + C15811 + PPi + AMP | cytosol | 2.8.1.4 | lbj:LBJ_0986 | -
ethanol:quinone oxidoreductase | Ethanol + Q ⇌ QH2 + Acetaldehyde | cytosol | 1.1.5.5 | izh:FEM41_11950 | -
biotin carboxylase | Holo-[carboxylase] + ATP + H2CO3 ⇌ Carboxybiotin-carboxyl-carrier protein + ADP + Phosphate + H+ | cytosol | 6.3.4.14 | kga:ST1E_0045 | -
tRNA containing 5-carboxymethylaminomethyl-2-thiouridine:oxygenoxidoreductase | tRNA containing cnm5s2U + H2O + O2 ⇌ Glyoxalate + tRNA containing 5-aminomethyl-2-thiouridine + H2O2 | cytosol | 1.5.3.- | lbj:LBJ_0297 | -
S-adenosyl-L-methionine:tRNA 5-methylaminomethyl-2-thiouridinemethyltransferase | tRNA containing 5-aminomethyl-2-thiouridine + S-Adenosyl-L-methionine ⇌ tRNA containing 5-methylaminomethyl-2-thiouridylate + S-Adenosyl-homocysteine + H+ | cytosol | 2.1.1.61 | lbj:LBJ_0297 | -
Udp Glucose Nad 6 Oxidoreductase | H2O + NAD + UDP-glucose → NADH + 4 H+ + UDPglucuronate | cytosol | - | lbj:LBJ_0959 | -
Alpha-D-Glucuronate:N-Acetyl-Beta-D-Galactosaminyl-(1->4)-Beta-D-Glucuronosyl-Proteoglycan 3-Beta-Glucuronosyltransferase | N-Acetyl-beta-D-galactosaminyl-(1->4)-beta-D- glucuronosylproteoglycan + UDPglucuronate ⇌ beta-D-Glucuronosyl-(1->3)-N-acetyl-beta-D-galactosaminyl-(1->4)- beta-D-glucuronosylproteoglycan + UDP | cytosol | 2.4.1.226 | this:HZT40_01845 or this:HZT40_01820 or ag:BAC00523 | -
(3R)-3-hydroxyacyl-CoA hydro-lyase | (R)-3-Hydroxyacyl-CoA ⇌ trans-2-Enoyl-CoA + H2O | cytosol | 4.2.1.119 | htu:Htur_2338 | -
Nicotinate Nucleotide Pyrophosphate Phosphoribosyltransferase Carboxylating | 3 Quinolinate + H+ + 5 PRPP → 13 CO + 6 PPi + 3 Nicotinate ribonucleotide | cytosol | - | lbj:LBJ_0841 | -
4a-hydroxytetrahydrobiopterin hydro-lyase | 4a-Hydroxytetrahydrobiopterin ⇌ Dihydrobiopterin + H2O | cytosol | 4.2.1.96 | lbj:LBJ_4246 | -
N-acyl-L-homoserine-lactone lactonohydrolase | N-Acyl-L-homoserine lactone + H2O ⇌ N-Acyl-L-homoserine + H+ | cytosol | 3.1.1.81 | lbj:LBJ_0107 or srub:C2R22_24295 | -
2-Acylglycerol Acylhydrolase | 2-Glyceride + H2O ⇌ Carboxylic acid + H+ + Glycerol | cytosol | 3.1.1.23 | ppse:BN5_2370 | -
Monocarboxylic acid amide amidohydrolase | Monocarboxylic acid amide + H2O ⇌ NH3 + Carboxylic acid | cytosol | 3.5.1.4 | lagg:B0E33_10030 | -
Acylphosphatase | H2O + 1,3-Bisphospho-D-glycerate → Phosphate + H+ + 3-Phosphoglycerate | cytosol | 3.6.1.7 | lbj:LBJ_0416 | -
tRNA-guanine:queuine tRNA-ribosyltransferase | Base Q + tRNA guanine ⇌ tRNA queuine + Guanine | cytosol | 2.4.2.29 | lbj:LBJ_0838 or psf:PSE_3210 | -
Methanol Hydrogen Peroxide Oxidoreductase | H2O2 + Methanol → 2 H2O + Formaldehyde | cytosol | 1.11.1.21, 1.11.1.6, 1.11.1.7 | lbj:LBJ_1598 | -
dTDPglucose 4-epimerase | dTDPglucose ⇌ dTDP-galactose | cytosol | 5.1.3.2 | lbj:LBJ_0407 or lbj:LBJ_2956 or bsed:DN745_17615 | -
NADH:(quinone-acceptor) oxidoreductase | Vitamin K + NADH + H+ ⇌ Reduced Vitamin K + NAD | cytosol | 1.6.5.2 | dat:HRM2_16600 or muc:MuYL_0622 or pact:CA264_10595 | -
GDP-mannose:GlcA-beta-(1->2)-D-Man-alpha-(1->3)-D-Glc-beta-(1->4)-D-Glc-alpha-1-diphospho-ditrans,octacis-undecaprenol 4-beta-mannosyltransferase | D-GlcA-beta-(1->2)-D-Man-alpha-(1->3)-D-Glc-beta-(1->4)-D-Glc-alpha-1-diphospho-ditrans,octacis-undecaprenol + GDP-mannose ⇌ D-Man-beta-(1,4)- GlcA-beta-(1,2)-D-Man-alpha-(1,3)-D-Glc-beta-(1,4)-Glc-alpha-1-diphosphoundecaprenol + GDP | cytosol | 2.4.1.251 | mik:FOE78_04005 | -
ATP:N-acetyl-D-glucosamine 1-phosphotransferase | ATP + N-Acetyl-beta-D-glucosamine ⇌ 2-acetamido-2-deoxy-1-O-phosphonato-alpha-D-glucopyranose + ADP + H+ | cytosol | 2.7.1.162 | labt:FIU93_03270 or bmx:BMS_3390 | -
Aconitate Hydratase, Glyoxysome | Citrate ⇌ Isocitrate | cytosol | 4.2.1.3 | hyf:DTO96_101282 or lbj:LBJ_4240 | -
Se-Adenosylselenohomocysteine hydrolase | Se-Adenosylselenohomocysteine + H2O ⇌ Selenohomocysteine + Adenosine | cytosol | 3.3.1.1 | lbj:LBJ_4089 | -
(5-L-Glutamyl)-Peptide:Se-Methylselenocysteine 5-Glutamyltransferase | Se-Methylselenocysteine + (5-L-Glutamyl)-peptide ⇌ 5-L-Glutamyl-Se-methylselenocysteine + Peptide | cytosol | 2.3.2.2 | lbj:LBJ_1904 | -
gamma-glutamyltranspeptidase family protein | Leukotriene C4 + H2O ⇌ LTD4 + 2-Aminoglutaric acid | cytosol | 2.3.2.2 | lbj:LBJ_1904 | -
Gamma Glutamyl Beta Aminopropiononitrile Amidohydrolase | 2-Aminoglutaric acid + H+ + L-3-Cyanoalanine → gamma-Glutamyl-3-aminopropiononitrile + H2O + CO2 | cytosol | - | lbj:LBJ_1904 | -
Histidinol dehydrogenase | H2O + 2 NAD + L-Histidinol ⇌ 2 NADH + 3 H+ + L-Histidine | cytosol | 1.1.1.23 | lbj:LBJ_1668 | -
4-amino-4-deoxy-alpha-L-arabinopyranosyl ditrans,octacis-undecaprenyl phosphate:KDO2-lipid A 4-amino-4-deoxy-alpha-L-arabinopyranosyltransferase | kdo2-lipid a + Undecaprenyl phosphate alpha-L-Ara4N ⇌ alpha-Kdo-(2->4)-alpha-Kdo-(2->6)-[4-P-L-Ara4N]-lipid A + (2Z,6Z,10Z,14Z,18Z,22Z,26Z,30Z,34E,38E)-3,7,11,15,19,23,27,31,35,39,43-undecamethyltetratetraconta-2,6,10,14,18,22,26,30,34,38,42-undecaen-1-yl phosphate | cytosol | 2.4.2.43 | lrs:PX52LOC_02668 | -
UDP-glucose:ditrans,octacis-undecaprenyl-phosphate glucose phosphotransferase | (2Z,6Z,10Z,14Z,18Z,22Z,26Z,30Z,34E,38E)-3,7,11,15,19,23,27,31,35,39,43-undecamethyltetratetraconta-2,6,10,14,18,22,26,30,34,38,42-undecaen-1-yl phosphate + UDP-glucose ⇌ alpha-D-Glucopyranosyl-diphospho-ditrans,octacis-undecaprenol + UMP | cytosol | 2.7.8.31 | bbt:BBta_1068 or psu:Psesu_2996 | -
Undecaprenyl Phosphate-Alpha-L-Ara4N Transferase | Lipid IV(A) + Undecaprenyl phosphate alpha-L-Ara4N ⇌ Lipid IIA + (2Z,6Z,10Z,14Z,18Z,22Z,26Z,30Z,34E,38E)-3,7,11,15,19,23,27,31,35,39,43-undecamethyltetratetraconta-2,6,10,14,18,22,26,30,34,38,42-undecaen-1-yl phosphate | cytosol | 2.4.2.43 | lrs:PX52LOC_02668 | -
Undecaprenyl Phosphate-Alpha-L-Ara4N Transferase | kdo2-lipid iva + Undecaprenyl phosphate alpha-L-Ara4N ⇌ 4'-alpha-L-Ara4N-alpha-KDO-(2->4)-alpha-KDO-(2->6)-lipid IVA + (2Z,6Z,10Z,14Z,18Z,22Z,26Z,30Z,34E,38E)-3,7,11,15,19,23,27,31,35,39,43-undecamethyltetratetraconta-2,6,10,14,18,22,26,30,34,38,42-undecaen-1-yl phosphate | cytosol | 2.4.2.43 | lrs:PX52LOC_02668 | -
Melibiose Galactohydrolase (Glc-A) | H2O + Melibiose ⇌ Galactose + ALPHA-D-GLUCOSE | cytosol | - | lbj:LBJ_2282 | -
rxn07391 | beta-Carotene → Isorenieratene + 8 H+ | cytosol | - | lep:Lepto7376_3648 | -
DNA replication | dATP + 0.5 dCTP + TTP + 0.5 dGTP + 4 ATP + H2O → DNA replication + 4 ADP + 4 Phosphate + PPi | cytosol | - | - | -
fatty-acyl-CoA synthase (n-C18:0CoA) | 2 NADPH + 3 H+ + Malonyl-CoA + Palmitoyl-CoA → strcoa + H2O + 2 NADP + CoA + CO2 | cytosol | - | - | -
L-Aspartate:ammonia ligase (ADP-forming) | ATP + NH3 + L-Aspartate → L-Asparagine + ADP + Phosphate + H+ | cytosol | 6.3.1.4 | - | -
Phosphatidylglycerol synthase (n-C18:0) | CDP-1,2-dioctadecanoylglycerol + Glycerol-3-phosphate → CMP + Phosphatidylglycerophosphate dioctadecanoyl | cytosol | 2.7.8.5 | - | -
phosphatidylglycerol phosphate phosphatase (n-C18:0) | Phosphatidylglycerophosphate dioctadecanoyl + H2O → Phosphatidylglycerol dioctadecanoyl + Phosphate + H+ | cytosol | 3.1.3.27 | - | -
Lipid composition | 0.005 Phosphatidylglycerophosphate ditetradecanoyl + 0.005 Phosphatidylglycerophosphate dihexadecanoyl + 0.005 Diglucosyl-1,2 dimyristoylglycerol + 0.005 Monoglucosyl-1,2 dimyristoylglycerol + 0.005 Phosphatidylglycerol dioctadecanoyl + 0.005 Diglucosyl-1,2 dipalmitoylglycerol + 0.005 Monoglucosyl-1,2 dipalmitoylglycerol → Lipid | cytosol | - | - | -
Glycerol-3-Phosphate: Acyl-Coa Acyltransferase (16:0) | H+ + Glycerol-3-phosphate + Palmitoyl-CoA → 1-hexadecanoyl-sn-glycerol 3-phosphate + CoA | cytosol | 2.3.1.15 | - | -
palmitoyl-1-acylglycerol-3-phosphate O-acyltransferase | Palmitoyl-CoA + 1-hexadecanoyl-sn-glycerol 3-phosphate → CoA + 1,2-dihexadecanoyl-sn-glycerol 3-phosphate | cytosol | 2.3.1.51 | - | -
Phosphatidate phosphatase (n-C16:0) | 1,2-dihexadecanoyl-sn-glycerol 3-phosphate + H2O → Phosphate + H+ + 1,2-Diacyl-sn-glycerol dihexadecanoyl | cytosol | 3.1.3.4 | - | -
palmitoyl-UDP-glucosyltransferase (monoglucosyl) | 1,2-Diacyl-sn-glycerol dihexadecanoyl + UDP-glucose → UDP + Monoglucosyl-1,2 dipalmitoylglycerol | cytosol | - | - | -
palmitoyl-UDP-glucosyltransferase (diglucosyl) | Monoglucosyl-1,2 dipalmitoylglycerol + UDP-glucose → Diglucosyl-1,2 dipalmitoylglycerol + UDP | cytosol | - | - | -
CDP-diacylglycerol synthetase (n-C16:0) | CTP + 1,2-dihexadecanoyl-sn-glycerol 3-phosphate → CDP-1,2-dihexadecanoylglycerol + PPi + H+ | cytosol | 2.7.7.41 | - | -
Phosphatidylglycerol synthase (n-C16:0) | Glycerol-3-phosphate + CDP-1,2-dihexadecanoylglycerol → CMP + Phosphatidylglycerophosphate dihexadecanoyl | cytosol | 2.7.8.5 | - | -
RNA transcription | 0.5 CTP + 0.5 UTP + 2 ATP + 0.5 GTP + H2O → RNA transcription + 2 ADP + 2 Phosphate + PPi | cytosol | - | - | -
glycerol-3-phosphate acyltransferase (C14:0) | Glycerol-3-phosphate + Myristoyl-ACP → ACP + 1-tetradecanoyl-sn-glycerol 3-phosphate | cytosol | 2.3.1.15 | - | -
1-tetradecanoyl-sn-glycerol 3-phosphate O-acyltransferase (n-C14:0) | 1-tetradecanoyl-sn-glycerol 3-phosphate + H+ + Myristoyl-ACP → 1,2-ditetradecanoyl-sn-glycerol 3-phosphate + ACP | cytosol | 2.3.1.51 | - | -
Phosphatidate phosphatase (n-C14:0) | 1,2-ditetradecanoyl-sn-glycerol 3-phosphate + H2O → 1,2-Diacyl-sn-glycerol ditetradecanoyl + Phosphate + H+ | cytosol | 3.1.3.4 | - | -
myristoyl-UDP-glucosyltransferase (monoglucosyl) | UDP-glucose + 1,2-Diacyl-sn-glycerol ditetradecanoyl → UDP + Monoglucosyl-1,2 dimyristoylglycerol | cytosol | - | - | -
myristoyl-UDP-glucosyltransferase (diglucosyl) | UDP-glucose + Monoglucosyl-1,2 dimyristoylglycerol → UDP + Diglucosyl-1,2 dimyristoylglycerol | cytosol | - | - | -
CDP-diacylglycerol synthetase (n-C14:0) | CTP + 1,2-ditetradecanoyl-sn-glycerol 3-phosphate → CDP-1,2-ditetradecanoylglycerol + PPi + H+ | cytosol | 2.7.7.41 | - | -
Phosphatidylglycerol synthase (n-C14:0) | Glycerol-3-phosphate + CDP-1,2-ditetradecanoylglycerol → CMP + Phosphatidylglycerophosphate ditetradecanoyl | cytosol | 2.7.8.5 | - | -
L-Arginine,NADPH:oxygen oxidoreductase (nitric-oxide-forming) | NADPH + 3 O2 + 2 L-Arginine → 2 H2O + NADP + H+ + 2 Citrulline + 2 NO | cytosol | 1.14.13.39 | - | -
Cofactor Pool | 0.005 BIOT + 0.005 PAN + 0.005 Pyridoxol + 0.005 Folate + 0.005 Nicotinamide + 0.005 ABEE + 0.005 Riboflavin + 0.005 Thiamin + 0.005 Co2+ + 0.005 Mn2+ + 0.005 Mg + 0.005 Na+ + 0.005 Ca2+ + 0.005 Fe2+ + 0.005 K+ + 0.005 Cl- + 0.005 Acetyl-CoA + 0.0005 CoA + 0.0005 FAD + 0.005 NAD + 0.005 NADH + 0.005 NADP + 0.005 NADPH + 0.005 ATP + 0.005 ADP + 0.5 Phosphate + 0.005 PPi + 0.005 GTP + 0.005 GDP → Cofactor Pool | cytosol | - | - | -
Hydrogen selenide:NADP+ oxidoreductase | 3 H2O + 3 NADPH + Selenide → 3 NADP + 10 H+ + Selenite | cytosol | 1.8.1.2 | - | -